Glycerolipid metabolism - Sinorhizobium meliloti 2011
KEGG pathway smel00561
Organism: Sinorhizobium meliloti 2011 (Prokaryotes > Bacteria > Alphaproteobacteria > Sinorhizobium)
Projected from a reference pathway through KEGG orthologs, so not all of it need apply to this organism.
Class: Metabolism > Lipid metabolism

[Reactions]
1-Acyl-sn-glycerol 3-phosphate => Phosphatidate. Phosphatidate + CoA <=> 1-Acyl-sn-glycerol 3-phosphate + Acyl-CoA (R02241, EC 2.3.1.51). Catalysed by 1-acyl-sn-glycerol-3-phosphate acyltransferase: plsC (SM2011_c00714).
UDP-glucose => UDP-6-sulfoquinovose. UDP-glucose + Sulfite <=> UDP-6-sulfoquinovose + H2O (R05775, EC 3.13.1.1). Catalysed by UDP-sulfoquinovose synthase: sqdB (SM2011_c03961).
Glycerol => sn-Glycerol 3-phosphate. ATP + Glycerol <=> ADP + sn-Glycerol 3-phosphate (R00847, EC 2.7.1.30). Catalysed by glycerol kinase: glpK (SM2011_b21009).
Acyl phosphate + sn-Glycerol 3-phosphate => 1-Acyl-sn-glycerol 3-phosphate. Acyl phosphate + sn-Glycerol 3-phosphate <=> 1-Acyl-sn-glycerol 3-phosphate + Orthophosphate (R12241, EC 2.3.1.275). Catalysed by acyl phosphate:glycerol-3-phosphate acyltransferase: SM2011_c01362.
1,2-Diacyl-sn-glycerol => Phosphatidate. ATP + 1,2-Diacyl-sn-glycerol <=> ADP + Phosphatidate (R02240, EC 2.7.1.107). Catalysed by diacylglycerol kinase (ATP): dgkA (SM2011_c04213).
Digalactosyl-diacylglycerol => 1,2-Diacyl-3-beta-D-galactosyl-sn-glycerol. Digalactosyl-diacylglycerol + H2O <=> 1,2-Diacyl-3-beta-D-galactosyl-sn-glycerol + D-Galactose (R04470, EC 3.2.1.22). Catalysed by alpha-galactosidase: agaL2 (SM2011_b21643), melA (SM2011_b21648).
Glycerol <=> Glycerone. Glycerol + NAD+ <=> Glycerone + NADH + H+ (R01034, EC 1.1.1.6). Catalysed by glycerol dehydrogenase: gldA (SM2011_c02038).
Glycerone => Glycerone phosphate. Phosphoenolpyruvate + Glycerone <=> Pyruvate + Glycerone phosphate (R01012, EC 2.7.1.121). Catalysed by phosphoenolpyruvate---glycerone phosphotransferase subunit DhaK: SM2011_b20312, SM2011_b20314; phosphoenolpyruvate---glycerone phosphotransferase subunit DhaL: SM2011_b20307, SM2011_b20313.
D-Glyceraldehyde <=> D-Glycerate. D-Glyceraldehyde + NAD+ + H2O <=> D-Glycerate + NADH + H+ (R01752, EC 1.2.1.3). Catalysed by aldehyde dehydrogenase (NAD+): SM2011_a1844, SM2011_b21301, puuC (SM2011_c01971).
D-Glycerate => 2-Phospho-D-glycerate. D-Glycerate + ATP <=> 2-Phospho-D-glycerate + ADP (R08572, EC 2.7.1.165). Catalysed by glycerate 2-kinase: ttuD3 (SM2011_a1406), ttuD2 (SM2011_b20678), ttuD1 (SM2011_c04389).
Glycerol <=> D-Glyceraldehyde. Glycerol + NADP+ <=> D-Glyceraldehyde + NADPH + H+ (R01041, EC 1.1.1.2). Catalysed by alcohol dehydrogenase (NADP+): SM2011_c00680.
Acyl-[acyl-carrier protein] => Acyl phosphate. Acyl-[acyl-carrier protein] + Orthophosphate <=> Acyl phosphate + Acyl-carrier protein (R12240, EC 2.3.1.274). Catalysed by phosphate acyltransferase: plsX (SM2011_c01784).

[Compounds on the reference map, across all species]
UDP-glucose; Acyl-CoA; sn-Glycerol 3-phosphate; D-Glucose 1-phosphate; Glycerone phosphate; Glycerol; Fatty acid; Acyl-[acyl-carrier protein]; Glycerone; 3-Phospho-D-glycerate; D-Glycerate; Phosphatidate; Triacylglycerol; D-Glyceraldehyde; 2-Phospho-D-glycerate; 1,2-Diacyl-sn-glycerol; 1-Acyl-sn-glycerol 3-phosphate; 3-Hydroxypropanal; 1-Acylglycerol; Acyl phosphate; Propane-1,3-diol; 1,2-Diacyl-3-beta-D-galactosyl-sn-glycerol; 3-D-Glucosyl-1,2-diacylglycerol; 2-Acyl-3-O-(beta-D-galactosyl)-sn-glycerol; 1,2-Diacyl-3-[3-(alpha-D-N-acetylneuraminyl)-beta-D-galactosyl]-sn-glycerol; 3-beta-D-Galactosyl-sn-glycerol; Digalactosyl-diacylglycerol; Acyl1-monogalactosyl-diacylglycerol; Diglucosyldiacylglycerol; Glycerophosphoglycoglycerolipid; Lipoteichoic acid; 1,2-Diacyl-3-alpha-D-glucosyl-sn-glycerol; alpha-Kojibiosyldiacylglycerol; UDP-6-sulfoquinovose; Sulfoquinovosyldiacylglycerol; Glycerophosphoglycoglycerolipid; Lipoteichoic acid; 1,2-Diacyl-3-O-[beta-D-galactosyl-(1->6)-beta-D-galactosyl]-sn-glycerol

[Related pathways]
Glycolysis / Gluconeogenesis; Fatty acid degradation; Glycerophospholipid metabolism
